One subsystem of SRR9219875.asm1 (Gibbons-Lab/2021_microbiome_course_data), a genome-scale metabolic model of an organism or community that the file does not name: 13 reactions and 12 genes.
The model file names no subsystems; reactions are grouped by the subsystem or pathway that their identifiers have in BiGG, VMH, KEGG or MetaCyc, so a group may be only a fragment of its pathway.

1. Aminopyrimidine aminohydrolase
   H2O + Thiamin => 4-Amino-5-hydroxymethyl-2-methylpyrimidine + 4-Methyl-5-(2-hydroxyethyl)-thiazole + H+  (cytosol)

2. Hydroxymethylpyrimidine kinase (ATP)
   4-Amino-5-hydroxymethyl-2-methylpyrimidine + ATP => 4-Amino-2-methyl-5-phosphomethylpyrimidine + ADP + H+  (cytosol)
   Genes: k141_22_38

3. Hydroxyethylthiazole kinase
   4-Methyl-5-(2-hydroxyethyl)-thiazole + ATP => 4-Methyl-5-(2-phosphoethyl)-thiazole + ADP + H+  (cytosol)
   Genes: k141_39_16

4. 4-(cytidine 5'-diphospho)-2-C-methyl-D-erythritol kinase
   4-(cytidine 5'-diphospho)-2-C-methyl-D-erythritol + ATP => 2-phospho-4-(cytidine 5'-diphospho)-2-C-methyl-D-erythritol + ADP + H+  (cytosol)
   Genes: k141_33_32

5. ATP:GTP 3'-diphosphotransferase, EC 2.7.6.5
   ATP + GTP => AMP + Guanosine 3'-diphosphate 5'-triphosphate + H+  (cytosol)
   Genes: k141_39_84

6. NAD kinase
   ATP + NAD+ => ADP + NADP+ + H+  (cytosol)
   Genes: k141_5_4

7. Phosphopantothenate-cysteine ligase
   D-4'-Phosphopantothenate + CTP + L-Cysteine => N-((R)-4-Phosphopantothenoyl)-L-cysteine + CMP + Diphosphate + H+  (cytosol)
   Genes: k141_51_1

8. Staphyloferrin A Mediated Iron Acquisition
   Fe2+ + Staphyloferrin A <=> Iron bound extracellular staphyloferrin A  (extracellular space)
   Genes: k141_54_29

9. Staphyloferrin B Mediated Iron Acquisition
   Fe2+ + Staphyloferrin B <=> Iron bound extracellular staphyloferrin B  (extracellular space)
   Genes: k141_54_29

10. Hydrogen peroxide reductase (thioredoxin), EC 1.11.1.15, 1.11.1.16
   Hydrogen peroxide + Reduced thioredoxin => 2 H2O + Oxidized thioredoxin  (cytosol)
   Genes: k141_34_14 or (k141_14_70 and k141_34_14)

11. Thiazole phosphate synthesis
   ATP + L-Cysteine + 1-deoxy-D-xylulose 5-phosphate + L-Tyrosine => 4-Hydroxy-benzyl alcohol + 4-Methyl-5-(2-phosphoethyl)-thiazole + L-Alanine + AMP + CO2 + H2O + Diphosphate + H+  (cytosol)
   Genes: k141_14_35 or k141_51_4

12. GcvH-L complex ADP ribosylation
   N-Lipoyl gcvh-L protein + NAD+ => N-Lipoyl ADP-ribose gcvh-L protein + Nicotinamide  (cytosol)

13. GcvH-L complex reverse ADP ribosylation
   N-Lipoyl ADP-ribose gcvh-L protein + H2O => ADPribose + N-Lipoyl gcvh-L protein + H+  (cytosol)
   Genes: k141_44_5

Subsystem: Cofactor and Prosthetic Group Metabolism